One subsystem of EMBL GEMs Parasutterella excrementihominis YIT 11859, a genome-scale metabolic model of Parasutterella excrementihominis YIT 11859: 3 reactions.
The model file names no subsystems; reactions are grouped by the subsystem or pathway that their identifiers have in BiGG, VMH, KEGG or MetaCyc, so a group may be only a fragment of its pathway.

reaction | equation | compartment | EC | gene rule | PMID
Allantoin transport in via proton symport | Allantoin [extracellular space] + H+ [extracellular space] <-> Allantoin [cytosol] + H+ [cytosol] | several | - | - | -
Deoxyadenosine kinase | ATP + Deoxyadenosine -> ADP + DAMP + H+ | cytosol | 2.7.1.76 | - | -
Deoxyguanosine kinase | ATP + Deoxyguanosine -> ADP + DGMP + H+ | cytosol | 2.7.1.113, 2.7.1.145, 2.7.1.74 | - | -

Subsystem: Purine metabolism